One subsystem of Pseudomonas_fluorescens_SBW25_SEED_model (auz107/DS_Lab), a genome-scale metabolic model of Pseudomonas fluorescens: 9 reactions and 9 genes.
The model file names no subsystems; reactions are grouped by the subsystem or pathway that their identifiers have in BiGG, VMH, KEGG or MetaCyc, so a group may be only a fragment of its pathway.

1. 5-amino-6-(5-phosphoribitylamino)uracil:NADP+ 1'-oxidoreductase, EC 1.1.1.193
   5-Amino-6--5-phosphoribitylaminouracil + NADP ⇌ H+ + 5-Amino-6--5-phosphoribosylaminouracil + NADPH  (cytosol_0)
   Genes: kb|g.392.peg.5241

2. GTP 7,8-8,9-dihydrolase (pyrophosphate-forming), EC 3.5.4.25
   3 H2O + GTP → 2,5-Diamino-6-(5'-phosphoribosylamino)-4-pyrimidineone + H+ + PPi + Formate  (cytosol_0)
   Genes: kb|g.392.peg.5970 or kb|g.392.peg.5194 or kb|g.392.peg.1058

3. 2,5-Diamino-6-hydroxy-4-(5-phosphoribosylamino)-pyrimidine, EC 3.5.4.26
   2,5-Diamino-6-(5'-phosphoribosylamino)-4-pyrimidineone + H+ + H2O → 5-Amino-6--5-phosphoribosylaminouracil + NH3  (cytosol_0)
   Genes: (kb|g.392.peg.1975 or kb|g.392.peg.5241) and kb|g.392.peg.5241

4. 3,4-Dihydroxy-2-butanone 4-phosphate synthase, EC 4.1.99.12
   D-Ribulose5-phosphate → H+ + 3-4-dihydroxy-2-butanone4-phosphate + Formate  (cytosol_0)
   Genes: (kb|g.392.peg.5970 or kb|g.392.peg.5194 or kb|g.392.peg.1058) and (kb|g.392.peg.5970 or kb|g.392.peg.1058)

5. 6,7-Dimethyl-8-(1-D-ribityl)lumazine:6,7-dimethyl-8-(1-D-ribityl), EC 2.5.1.9
   4--1-D-Ribitylamino-5-aminouracil + 3-4-dihydroxy-2-butanone4-phosphate ⇌ 6-7-Dimethyl-8--1-D-ribityllumazine + H+ + 2 H2O + Phosphate  (cytosol_0)
   Genes: kb|g.392.peg.4238 or kb|g.392.peg.5287

6. 6,7-Dimethyl-8-(1-D-ribityl)lumazine:6,7-dimethyl-8-(1-D-ribityl), EC 2.5.1.9
   2 6-7-Dimethyl-8--1-D-ribityllumazine → 4--1-D-Ribitylamino-5-aminouracil + Riboflavin  (cytosol_0)
   Genes: kb|g.392.peg.5816

7. ATP:riboflavin 5'-phosphotransferase, EC 2.7.1.26
   ATP + Riboflavin ⇌ FMN + ADP  (cytosol_0)
   Genes: kb|g.392.peg.791 and kb|g.392.peg.791

8. ATP:FMN adenylyltransferase, EC 2.7.7.2
   ATP + FMN → FAD + PPi  (cytosol_0)
   Genes: kb|g.392.peg.791 and kb|g.392.peg.791

9. pyrimidine phosphatase, EC 3.1.3.-
   5-Amino-6--5-phosphoribitylaminouracil + H2O → H+ + 4--1-D-Ribitylamino-5-aminouracil + Phosphate  (cytosol_0)
   Genes: unknown gene

Genes: kb|g.392.peg.5816, kb|g.392.peg.5241, kb|g.392.peg.791, kb|g.392.peg.1975, kb|g.392.peg.5970, kb|g.392.peg.5194, kb|g.392.peg.1058, kb|g.392.peg.4238, kb|g.392.peg.5287

Subsystem: Riboflavin metabolism